Primary bile acid biosynthesis in Natronomonas pharaonis (strain ATCC 35678 / DSM 2160)
Subsystem of Path2Models BMID000000141430, a genome-scale metabolic model of Natronomonas pharaonis (strain ATCC 35678 / DSM 2160). It holds 2 reactions and 2 genes.
The model assigns no subsystems; reactions are grouped by the KEGG pathway of their KEGG reaction, so a group may be only a fragment of its pathway. Arrows are two-way because the pipeline did not curate directions.

reaction | equation | compartment | EC | gene rule | PMID
MNXR60899_i: 3alpha,7alpha,12alpha-trihydroxy-5beta-cholestan-26-oyl-CoA 25-epimerase | (25R)-3alpha,7alpha,12alpha-trihydroxy-5beta-cholestan-26-oyl-CoA(4-) ⇌ (25S)-3α,7α,12α-trihydroxy-5β-cholestanoyl-CoA | intracellular | 5.1.99.4 | MetaCyc_GJX0_2811_MONOMER or MetaCyc_GJX0_2137_MONOMER | -
MNXR18350_i: 3alpha,7alpha-dihydroxy-5beta-cholestanoyl-CoA 25-epimerase | (25R)-3alpha,7alpha-dihydroxy-5beta-cholestan-26-oyl-CoA(4-) ⇌ (25S)-3α,7α-dihydroxy-5β-cholestanoyl-CoA | intracellular | 5.1.99.4 | MetaCyc_GJX0_2811_MONOMER or MetaCyc_GJX0_2137_MONOMER | -

Genes: MetaCyc_GJX0_2811_MONOMER, MetaCyc_GJX0_2137_MONOMER